Cysteine Metabolism in an organism or community that the file does not name
Subsystem of SRR9220777.asm1 (Gibbons-Lab/2021_microbiome_course_data), a genome-scale metabolic model of an organism or community that the file does not name. It holds 14 reactions and 13 genes.
The model file names no subsystems; reactions are grouped by the subsystem or pathway that their identifiers have in BiGG, VMH, KEGG or MetaCyc, so a group may be only a fragment of its pathway.

1. 3-sulfino-alanine transaminase (irreversible) (3SALATAi), EC 2.6.1.1
   3-Sulfino-L-alanine + 2-Oxoglutarate + H+ <=> 3-Sulfinopyruvate + L-Glutamate  (cytosol)
   Genes: k141_21_221

2. Alanyl aminopeptidase (cys-gly) (AMPTASECG), EC 3.4.11.1, 3.4.11.2, 3.4.11.23, 3.4.13.-, 3.4.13.18
   Cys Gly + H2O => L-Cysteine + Glycine  (cytosol)
   Genes: k141_14_66 or k141_18_4

3. Cysteine Desulfhydrase (CYSDS), EC 4.4.1.1, 4.4.1.28, 4.4.1.8
   L-Cysteine + H2O => Hydrogen sulfide + Ammonium + Pyruvate  (cytosol)
   Genes: k141_14_166 or k141_15_303 or k141_15_355 or k141_15_524

4. Cysteine synthase (CYSS), EC 2.5.1.47, 2.5.1.65
   O-Acetyl-L-serine + Hydrogen sulfide => Acetate + L-Cysteine + H+  (cytosol)
   Genes: k141_15_389 or k141_15_525

5. Cysteine desulfurase (CYSDSF)
   L-Cysteine <=> L-Alanine + Sulfur  (cytosol)
   Genes: k141_15_255

6. Cysteine transaminase (CYSTA), EC 2.6.1.1, 2.6.1.3
   2-Oxoglutarate + L-Cysteine => L-Glutamate + Mercaptopyruvate  (cytosol)
   Genes: k141_14_211 or k141_21_221

7. Cysteine synthase (CYSS_2), EC 2.5.1.47, 2.5.1.65
   O-Acetyl-L-serine + Hydrogen sulfide => Acetate + L-Cysteine + H+  (cytosol)
   Genes: k141_15_525

8. ASPA2
   3-Sulfino-L-alanine + 2-Oxoglutarate + H+ => 3-Sulfinopyruvate + L-Glutamate  (cytosol)
   Genes: k141_21_221

9. Phosphoadenylyl-sulfate reductase (thioredoxin) (PAPSR), EC 1.8.4.8
   3'-Phosphoadenylyl sulfate + Reduced thioredoxin => 2 H+ + Adenosine 3',5'-bisphosphate + Sulfite + Oxidized thioredoxin  (cytosol)
   Genes: k141_18_50

10. Sulfite reductase (NADPH2) (SULR), EC 1.8.1.2
   5 H+ + 3 NADPH + Sulfite => 3 H2O + Hydrogen sulfide + 3 NADP+  (cytosol)

11. Serine O-acetyltransferase (SERAT), EC 2.3.1.30
   Acetyl-CoA + L-Serine <=> O-Acetyl-L-serine + CoA  (cytosol)
   Genes: k141_18_77

12. Cysteine synthase  Thiosulfate (AHSERL4), EC 2.5.1.47, 2.5.1.49, 4.2.99.8
   O-Acetyl-L-serine + Reduced thioredoxin + Thiosulfate => Acetate + L-Cysteine + H+ + Sulfite + Oxidized thioredoxin  (cytosol)
   Genes: k141_15_389 or k141_15_525

13. O-acetyl-L-serine sulfhydrylase (SLCYSS), EC 2.5.1.47
   O-Acetyl-L-serine + Thiosulfate => Acetate + S-Sulfo-L-cysteine  (cytosol)
   Genes: k141_15_303 or k141_15_525

14. S-sulfo-L-cysteine sulfite lyase (SCYSSL)
   2 Reduced glutathione + S-Sulfo-L-cysteine => L-Cysteine + Oxidized glutathione + H+ + Sulfite  (cytosol)

Genes: k141_21_221, k141_15_389, k141_15_525, k141_14_66, k141_18_4, k141_14_166, k141_15_303, k141_15_355, k141_15_524, k141_15_255, k141_14_211, k141_18_50, k141_18_77